Membrane Lipid Metabolism in an organism or community that the file does not name
Subsystem of bg11-EX_photon_e159.35-EX_no3_e0.08-no_N_3d_28Context_Model (extrevaro/e-merlin), a genome-scale metabolic model of an organism or community that the file does not name. It holds 5 reactions and 9 genes.
The model file names no subsystems; reactions are grouped by the subsystem or pathway that their identifiers have in BiGG, VMH, KEGG or MetaCyc, so a group may be only a fragment of its pathway.

1. Acetyl-CoA C-acetyltransferase (ACACT1r), EC 2.3.1.9
   2 Acetyl-CoA → Acetoacetyl-CoA + Coenzyme A  (cytosol)
   Genes: SGL_RS08620

2. Acetyl-CoA carboxylase (ACCOAC), EC 6.4.1.2
   ATP C10H12N5O13P3 + Acetyl-CoA + Bicarbonate ⇌ ADP C10H12N5O10P2 + H+ + Malonyl CoA C24H33N7O19P3S + Phosphate  (cytosol)
   Genes: SGL_RS12910 and SGL_RS13735 and SGL_RS13980 and SGL_RS17700

3. Malonyl-CoA-ACP transacylase (MCOATA), EC 2.3.1.-, 2.3.1.0, 2.3.1.39
   Acyl carrier protein + Malonyl CoA C24H33N7O19P3S ⇌ Malonyl-[acyl-carrier protein] + Coenzyme A  (cytosol)
   Genes: SGL_RS05440

4. Beta-ketoacyl-ACP synthase (KAS14), EC 2.3.1.-, 2.3.1.179, 2.3.1.180
   H+ + Malonyl-[acyl-carrier protein] + Acetyl-ACP → Acetoacetyl-ACP + Acyl carrier protein + CO2  (cytosol)
   Genes: SGL_RS05665 or SGL_RS09325 or SGL_RS09720

5. Beta-ketoacyl-ACP synthase (2) (KAS15), EC 2.3.1.180
   H+ + Malonyl-[acyl-carrier protein] + Acetyl-CoA → Acetoacetyl-ACP + CO2 + Coenzyme A  (cytosol)
   Genes: SGL_RS05665 or SGL_RS09720